Miscellaneous in Salmonella enterica subsp enterica serovar Typhi str CT18
Subsystem of AGORA2 Salmonella enterica subsp enterica serovar Typhi str CT18, a genome-scale metabolic model of Salmonella enterica subsp enterica serovar Typhi str CT18, version 2.01. It holds 13 reactions and 23 genes.

reaction | equation | compartment | EC | gene rule | PMID
Amide hydrolase | Amide + Water ⇌ R total + Ammonium | cytosol | - | STY3753 or NP_457939.1 | -
cyclic 2,3-diphosphoglycerate synthase | 2,3-bisphosphonato-D-glycerate(5-) + ATP + proton ⇌ ADP + Cyclic 2,3-bisphospho-D-glycerate + hydrogenphosphate | cytosol | - | STY3054 | -
D-Glyceraldehyde 3-phosphate phosphatase | L-arginine + Glyceraldehyde 3-phosphate ⇌ proton + L-N2-(2-Carboxyethyl)arginine + hydrogenphosphate | cytosol | - | STY3486 or NP_457686.1 | -
Carboxylic Acid Dissociation | Carbon dioxide + Water ⇌ proton + Bicarbonate | cytosol | 4.2.1.1 | STY0193 or NP_454784.1 | -
Aminoacyl-tRNA Aminoacylhydrolase | N-Substituted-Aminoacyl-tRNA + Water → N-Substituted-Amino-Acid + tRNA | cytosol | 3.1.1.29 | STY3602 | -
S-Adenosyl-L-Methionine:2- (3-Carboxy-3-Aminopropyl)-L-Histidine Methyltransferase | Peptide-2-[3-Carboxy-3-(Methylammonio)Propyl]-L-Histidine + S-Adenosyl-L-homocysteine + proton ⇌ Peptide-2-(3-Carboxy-3-Aminopropyl)-L-Histidine + S-Adenosyl-L-methionine | cytosol | 2.1.1.98 | NP_457453.1 | -
2-Oxo-acid carboxy-lyase | 2-Oxocarboxylate + proton ⇌ Aldehyde + Carbon dioxide | cytosol | - | STY2646 | -
primary_alcohol:NAD+ oxidoreductase | Primary alcohol + Nicotinamide adenine dinucleotide ⇌ Aldehyde + proton + Nicotinamide adenine dinucleotide - reduced | cytosol | - | NP_455943.1 or NP_455923.1 or STY1493 or STY1302 or NP_458005.1 or NP_457557.1 or NP_455751.1 | -
alcohol:NAD+ oxidoreductase | 2-Hydroxymethylnaphthalene + Nicotinamide adenine dinucleotide ⇌ 2-Naphthaldehyde + proton + Nicotinamide adenine dinucleotide - reduced | cytosol | - | NP_455943.1 or NP_455923.1 or STY1493 or STY1302 or NP_458005.1 or NP_455751.1 or NP_457557.1 | -
alcohol:NAD+ oxidoreductase | 1-Hydroxymethylnaphthalene + Nicotinamide adenine dinucleotide ⇌ 1-Naphthaldehyde + proton + Nicotinamide adenine dinucleotide - reduced | cytosol | - | STY1493 or NP_455943.1 or NP_455923.1 or NP_455751.1 or NP_458005.1 or NP_457557.1 or STY1302 | -
NAD+:peptide-diphthamide N-(ADP-D-ribosyl)transferase | Nicotinamide adenine dinucleotide + Peptide diphthamide ⇌ proton + Nicotinamide + Peptide N-(ADP-D-ribosyl)diphthamide | cytosol | - | STY4919 or NP_458980.1 | -
Peroxidase (Multiple Substrates) | Hydrogen peroxide + methanol → formaldehyde + 2 Water | cytosol | 1.11.1.21, 1.11.1.6, 1.11.1.7 | (STY1793 or NP_457945.1 or STY3760) or (STY3760 or NP_454997.1) | -
Secondary_alcohol:NAD+ oxidoreductase | Secondary alcohol + Nicotinamide adenine dinucleotide ⇌ proton + Ketone + Nicotinamide adenine dinucleotide - reduced | cytosol | - | STY1302 or NP_458005.1 or NP_455751.1 or NP_457557.1 or NP_455943.1 or NP_455923.1 or STY1493 | -